# Propanoate metabolism - Acinetobacter baumannii AB030
KEGG pathway abau00640
Organism: Acinetobacter baumannii AB030 (Prokaryotes > Bacteria > other Gammaproteobacteria > Acinetobacter)
Derived from the reference map by orthology, which does not show that the pathway is active here.
Class: Metabolism > Carbohydrate metabolism

## Methylcitrate cycle (module M00982, complete in this genome)
(1) Oxaloacetate + Propanoyl-CoA <=> 2-Methylcitrate. 2-Methylcitrate + CoA <=> Propanoyl-CoA + Oxaloacetate + H2O (R00931, EC 2.3.3.5). Catalysed by 2-methylcitrate synthase: IX87_14985.
(2) 2-Methylcitrate => 2-Methyl-trans-aconitate. 2-Methylcitrate <=> 2-Methyl-trans-aconitate + H2O (R11263, EC 4.2.1.117). Catalysed by 2-methylcitrate dehydratase (2-methyl-trans-aconitate forming): IX87_14990.
(3) 2-Methyl-trans-aconitate <=> (Z)-But-2-ene-1,2,3-tricarboxylate (R11264, EC 5.3.3.-). Catalysed by 2-methylaconitate isomerase: IX87_10390.
(4) (Z)-But-2-ene-1,2,3-tricarboxylate <=> (2S,3R)-3-Hydroxybutane-1,2,3-tricarboxylate. (2S,3R)-3-Hydroxybutane-1,2,3-tricarboxylate <=> (Z)-But-2-ene-1,2,3-tricarboxylate + H2O (R04425, EC 4.2.1.99). Catalysed by aconitate hydratase 2 / 2-methylisocitrate dehydratase: IX87_06625; aconitate hydratase A / 2-methylisocitrate dehydratase: IX87_17285.
(5) (2S,3R)-3-Hydroxybutane-1,2,3-tricarboxylate <=> Succinate. (2S,3R)-3-Hydroxybutane-1,2,3-tricarboxylate <=> Pyruvate + Succinate (R00409, EC 4.1.3.30). Catalysed by isocitrate/methylisocitrate lyase: IX87_00470; methylisocitrate lyase: prpB (IX87_14980).
(6) Succinate => Fumarate. Quinone + Succinate <=> Hydroquinone + Fumarate (R02164, EC 1.3.5.1). Catalysed by succinate dehydrogenase flavoprotein subunit: IX87_10110; succinate dehydrogenase iron-sulfur subunit: sdhB (IX87_10105); succinate dehydrogenase cytochrome b subunit: IX87_10120; succinate dehydrogenase membrane anchor subunit: IX87_10115.
(7) Fumarate => (S)-Malate. (S)-Malate <=> Fumarate + H2O (R01082, EC 4.2.1.2). Catalysed by fumarate hydratase, class I: IX87_17005; fumarate hydratase, class II: IX87_21745.
(8) (S)-Malate => Oxaloacetate. (S)-Malate + NAD+ <=> Oxaloacetate + NADH + H+ (R00342, EC 1.1.1.37). Catalysed by malate dehydrogenase: IX87_11825. Alternatively: (S)-Malate + Quinone <=> Oxaloacetate + Hydroquinone (R00361, EC 1.1.5.4). Catalysed by malate dehydrogenase (quinone): IX87_00905.

## Further reactions
Propanoyl-CoA <=> Propenoyl-CoA. Electron-transferring flavoprotein + Propanoyl-CoA <=> Reduced electron-transferring flavoprotein + Propenoyl-CoA (R04432, EC 1.3.8.1). Catalysed by butyryl-CoA dehydrogenase: IX87_15110.
Propenoyl-CoA <=> 3-Hydroxypropionyl-CoA. 3-Hydroxypropionyl-CoA <=> Propenoyl-CoA + H2O (R03045, EC 4.2.1.17). Catalysed by enoyl-CoA hydratase: IX87_03490, IX87_03745, IX87_15115; 3-hydroxyacyl-CoA dehydrogenase / enoyl-CoA hydratase / 3-hydroxybutyryl-CoA epimerase: IX87_11145; 3-hydroxyacyl-CoA dehydrogenase / enoyl-CoA hydratase / 3-hydroxybutyryl-CoA epimerase / enoyl-CoA isomerase: fadB (IX87_16075).
3-Oxopropanoate => Acetyl-CoA. 3-Oxopropanoate + CoA + NAD+ <=> Acetyl-CoA + CO2 + NADH + H+ (R00705, EC 1.2.1.18, 1.2.1.27). Catalysed by malonate-semialdehyde dehydrogenase (acetylating) / methylmalonate-semialdehyde dehydrogenase: IX87_07205, IX87_13330, IX87_15095.
3-Oxopropanoate => Acetyl-CoA. 3-Oxopropanoate + CoA + NADP+ <=> Acetyl-CoA + CO2 + NADPH + H+ (R00706, EC 1.2.1.18). Catalysed by malonate-semialdehyde dehydrogenase (acetylating) / methylmalonate-semialdehyde dehydrogenase: IX87_07205, IX87_13330, IX87_15095.
Propanoyl-CoA => (S)-Methylmalonyl-CoA. ATP + Propanoyl-CoA + HCO3- <=> ADP + Orthophosphate + (S)-Methylmalonyl-CoA (R01859, EC 6.4.1.3). Catalysed by acetyl-CoA/propionyl-CoA/long-chain acyl-CoA carboxylase, biotin carboxylase, biotin carboxyl carrier protein: IX87_04095.
Propanoyl-CoA <=> Propionyladenylate. Propionyladenylate + CoA <=> AMP + Propanoyl-CoA (R00926, EC 6.2.1.1). Catalysed by acetyl-CoA synthetase: IX87_06725, IX87_13560, IX87_15105.
Propionyladenylate <=> Propanoate. ATP + Propanoate <=> Diphosphate + Propionyladenylate (R01354, EC 6.2.1.1). Catalysed by acetyl-CoA synthetase: IX87_06725, IX87_13560, IX87_15105.
Propanoyl phosphate <=> Propanoyl-CoA. Propanoyl-CoA + Orthophosphate <=> Propanoyl phosphate + CoA (R00921, EC 2.3.1.8). Catalysed by phosphate acetyltransferase: IX87_17010.
Enzyme N6-(dihydrolipoyl)lysine => Enzyme N6-(lipoyl)lysine. Enzyme N6-(dihydrolipoyl)lysine + NAD+ <=> Enzyme N6-(lipoyl)lysine + NADH + H+ (R07618, EC 1.8.1.4). Catalysed by dihydrolipoyl dehydrogenase: IX87_10090, IX87_11600, IX87_19405.
Propanoate <=> Propanoyl phosphate. ATP + Propanoate <=> ADP + Propanoyl phosphate (R01353, EC 2.7.2.1). Catalysed by acetate kinase: IX87_17015.
3-Oxopropanoate <=> beta-Alanine. L-Alanine + 3-Oxopropanoate <=> Pyruvate + beta-Alanine (R00907, EC 2.6.1.18). Catalysed by beta-alanine--pyruvate transaminase: IX87_07210.
beta-Alanine <=> 3-Oxopropanoate. beta-Alanine + 2-Oxoglutarate <=> 3-Oxopropanoate + L-Glutamate (R00908, EC 2.6.1.19). Catalysed by 4-aminobutyrate aminotransferase: IX87_13410.
Acetyl-CoA => Malonyl-CoA. ATP + Acetyl-CoA + HCO3- <=> ADP + Orthophosphate + Malonyl-CoA (R00742, EC 6.4.1.2). Catalysed by acetyl-CoA carboxylase, biotin carboxylase subunit: IX87_21905; acetyl-CoA carboxylase carboxyl transferase subunit alpha: IX87_17540; acetyl-CoA carboxylase carboxyl transferase subunit beta: IX87_11230; acetyl-CoA carboxylase biotin carboxyl carrier protein: IX87_21900; acetyl-CoA/propionyl-CoA/long-chain acyl-CoA carboxylase, biotin carboxylase, biotin carboxyl carrier protein: IX87_04095.
(S)-Methylmalonate semialdehyde => Propanoyl-CoA. (S)-Methylmalonate semialdehyde + CoA + NAD+ <=> Propanoyl-CoA + CO2 + NADH + H+ (R00935, EC 1.2.1.27). Catalysed by malonate-semialdehyde dehydrogenase (acetylating) / methylmalonate-semialdehyde dehydrogenase: IX87_07205, IX87_13330, IX87_15095.
Succinate <=> Succinyl-CoA. ATP + Succinate + CoA <=> ADP + Orthophosphate + Succinyl-CoA (R00405, EC 6.2.1.5). Catalysed by succinyl-CoA synthetase alpha subunit: IX87_10080; succinyl-CoA synthetase beta subunit: sucC (IX87_10085).

## Modules complete in this genome
Methylcitrate cycle (M00982)
